One subsystem of Bacillus subtilis (jmcamza/biotech-strains-gems), a genome-scale metabolic model of Bacillus subtilis: 4 reactions and 6 genes.
The model file names no subsystems; reactions are grouped by the subsystem or pathway that their identifiers have in BiGG, VMH, KEGG or MetaCyc, so a group may be only a fragment of its pathway.

1. R R  butanediol dehydrogenase, EC 1.1.1.4
   NAD+ + R R 2 3 Butanediol <=> H+ + NADH + R Acetoin  (cytosol)
   Genes: WP_013351258.1 or WP_013352381.1

2. Butyrate kinase, EC 2.7.2.7
   ATP + Butyrate (n-C4:0) => ADP + Butanoyl phosphate  (cytosol)
   Genes: WP_014470641.1

3. Phosphate butyryltransferase, EC 2.3.1.19
   Butanoyl-CoA + Phosphate <=> CoA + Butanoyl phosphate  (cytosol)
   Genes: WP_013352805.1 or WP_013353978.1

4. HCO3 equilibration reaction, EC 4.2.1.1
   CO2 + H2O <=> H+ + Bicarbonate  (cytosol)
   Genes: WP_014471070.1 (can also be spontaneous)

Subsystem: Butanoate metabolism